Biosynthesis of secondary metabolites - Polaromonas naphthalenivorans (part 1 of 3)
KEGG pathway pna01110
Organism: Polaromonas naphthalenivorans (Prokaryotes > Bacteria > Betaproteobacteria > Polaromonas)
Projected from a reference pathway through KEGG orthologs, so not all of it need apply to this organism.
Class: Pathway map

Valine/isoleucine biosynthesis, pyruvate => valine / 2-oxobutanoate => isoleucine (module M00019, complete in this genome):
1) Pyruvate <=> (S)-2-Acetolactate. (S)-2-Acetolactate + CO2 <=> 2 Pyruvate (R00226, EC 2.2.1.6). Catalysed by acetolactate synthase I/II/III large subunit: Pnap_1717, Pnap_2213; acetolactate synthase I/III small subunit: Pnap_1718.
2) (S)-2-Acetolactate <=> 3-Hydroxy-3-methyl-2-oxobutanoic acid (R05071, EC 1.1.1.86). Catalysed by ketol-acid reductoisomerase: Pnap_1719.
3) 3-Hydroxy-3-methyl-2-oxobutanoic acid <=> (R)-2,3-Dihydroxy-3-methylbutanoate. (R)-2,3-Dihydroxy-3-methylbutanoate + NADP+ <=> 3-Hydroxy-3-methyl-2-oxobutanoic acid + NADPH + H+ (R04440, EC 1.1.1.86). Catalysed by ketol-acid reductoisomerase: Pnap_1719.
- Alternative to steps 2-3: (S)-2-Acetolactate => (R)-2,3-Dihydroxy-3-methylbutanoate. (R)-2,3-Dihydroxy-3-methylbutanoate + NADP+ <=> (S)-2-Acetolactate + NADPH + H+ (R04439, EC 1.1.1.86). Catalysed by ketol-acid reductoisomerase: Pnap_1719.
4) (R)-2,3-Dihydroxy-3-methylbutanoate <=> 3-Methyl-2-oxobutanoic acid. (R)-2,3-Dihydroxy-3-methylbutanoate <=> 3-Methyl-2-oxobutanoic acid + H2O (R04441, EC 4.2.1.9). Catalysed by dihydroxy-acid dehydratase: Pnap_2877.
5) 3-Methyl-2-oxobutanoic acid <=> L-Valine. L-Valine + 2-Oxoglutarate <=> 3-Methyl-2-oxobutanoic acid + L-Glutamate (R01214, EC 2.6.1.42). Catalysed by branched-chain amino acid aminotransferase: Pnap_0147.
6) New starting compound: 2-Oxobutanoate <=> (S)-2-Aceto-2-hydroxybutanoate. Pyruvate + 2-Oxobutanoate <=> (S)-2-Aceto-2-hydroxybutanoate + CO2 (R08648, EC 2.2.1.6). Catalysed by acetolactate synthase I/II/III large subunit: Pnap_1717, Pnap_2213; acetolactate synthase I/III small subunit: Pnap_1718.
7) (S)-2-Aceto-2-hydroxybutanoate <=> (R)-3-Hydroxy-3-methyl-2-oxopentanoate (R05069, EC 1.1.1.86). Catalysed by ketol-acid reductoisomerase: Pnap_1719.
8) (R)-3-Hydroxy-3-methyl-2-oxopentanoate <=> (R)-2,3-Dihydroxy-3-methylpentanoate. (R)-2,3-Dihydroxy-3-methylpentanoate + NADP+ <=> (R)-3-Hydroxy-3-methyl-2-oxopentanoate + NADPH + H+ (R05068, EC 1.1.1.86). Catalysed by ketol-acid reductoisomerase: Pnap_1719.
9) (R)-2,3-Dihydroxy-3-methylpentanoate <=> (S)-3-Methyl-2-oxopentanoic acid. (R)-2,3-Dihydroxy-3-methylpentanoate <=> (S)-3-Methyl-2-oxopentanoic acid + H2O (R05070, EC 4.2.1.9). Catalysed by dihydroxy-acid dehydratase: Pnap_2877.
10) (S)-3-Methyl-2-oxopentanoic acid <=> L-Isoleucine. L-Isoleucine + 2-Oxoglutarate <=> (S)-3-Methyl-2-oxopentanoic acid + L-Glutamate (R02199, EC 2.6.1.42). Catalysed by branched-chain amino acid aminotransferase: Pnap_0147.

Histidine biosynthesis, PRPP => histidine (module M00026, complete in this genome):
1) 5-Phospho-alpha-D-ribose 1-diphosphate <=> 1-(5-Phospho-D-ribosyl)-ATP. 1-(5-Phospho-D-ribosyl)-ATP + Diphosphate <=> ATP + 5-Phospho-alpha-D-ribose 1-diphosphate (R01071, EC 2.4.2.17). Catalysed by ATP phosphoribosyltransferase: Pnap_0695; ATP phosphoribosyltransferase regulatory subunit: Pnap_1882.
2) 1-(5-Phospho-D-ribosyl)-ATP <=> Phosphoribosyl-AMP. 1-(5-Phospho-D-ribosyl)-ATP + H2O <=> Phosphoribosyl-AMP + Diphosphate (R04035, EC 3.6.1.31). Catalysed by phosphoribosyl-ATP pyrophosphohydrolase: Pnap_0703.
3) Phosphoribosyl-AMP <=> 5-(5-Phospho-D-ribosylaminoformimino)-1-(5-phosphoribosyl)-imidazole-4-carboxamide. Phosphoribosyl-AMP + H2O <=> 5-(5-Phospho-D-ribosylaminoformimino)-1-(5-phosphoribosyl)-imidazole-4-carboxamide (R04037, EC 3.5.4.19). Catalysed by phosphoribosyl-AMP cyclohydrolase: Pnap_0702.
4) 5-(5-Phospho-D-ribosylaminoformimino)-1-(5-phosphoribosyl)-imidazole-4-carboxamide <=> N-(5'-Phospho-D-1'-ribulosylformimino)-5-amino-1-(5''-phospho-D-ribosyl)-4-imidazolecarboxamide (R04640, EC 5.3.1.16). Catalysed by phosphoribosylformimino-5-aminoimidazole carboxamide ribotide isomerase: Pnap_0700.
5) N-(5'-Phospho-D-1'-ribulosylformimino)-5-amino-1-(5''-phospho-D-ribosyl)-4-imidazolecarboxamide <=> D-erythro-1-(Imidazol-4-yl)glycerol 3-phosphate. N-(5'-Phospho-D-1'-ribulosylformimino)-5-amino-1-(5''-phospho-D-ribosyl)-4-imidazolecarboxamide + L-Glutamine <=> D-erythro-1-(Imidazol-4-yl)glycerol 3-phosphate + 1-(5'-Phosphoribosyl)-5-amino-4-imidazolecarboxamide + L-Glutamate (R04558, EC 4.3.2.10). Catalysed by imidazole glycerol-phosphate synthase subunit HisF: Pnap_0701, Pnap_3123; imidazole glycerol-phosphate synthase subunit HisH: Pnap_0699, Pnap_3124.
6) D-erythro-1-(Imidazol-4-yl)glycerol 3-phosphate <=> 3-(Imidazol-4-yl)-2-oxopropyl phosphate. D-erythro-1-(Imidazol-4-yl)glycerol 3-phosphate <=> 3-(Imidazol-4-yl)-2-oxopropyl phosphate + H2O (R03457, EC 4.2.1.19). Catalysed by imidazoleglycerol-phosphate dehydratase: Pnap_0698.
7) 3-(Imidazol-4-yl)-2-oxopropyl phosphate <=> L-Histidinol phosphate. L-Histidinol phosphate + 2-Oxoglutarate <=> 3-(Imidazol-4-yl)-2-oxopropyl phosphate + L-Glutamate (R03243, EC 2.6.1.9). Catalysed by histidinol-phosphate aminotransferase: Pnap_0697, Pnap_2147.
8) L-Histidinol phosphate <=> L-Histidinol. L-Histidinol phosphate + H2O <=> L-Histidinol + Orthophosphate (R03013, EC 3.1.3.15). Catalysed by histidinol-phosphatase: Pnap_2992.
9) L-Histidinol <=> L-Histidinal. L-Histidinol + NAD+ <=> L-Histidinal + NADH + H+ (R03012, EC 1.1.1.23). Catalysed by histidinol dehydrogenase: Pnap_0696.
10) L-Histidinal <=> L-Histidine. L-Histidinal + H2O + NAD+ <=> L-Histidine + NADH + H+ (R01163, EC 1.1.1.23). Catalysed by histidinol dehydrogenase: Pnap_0696.

Heme biosynthesis, plants and bacteria, glutamate => heme (module M00121, complete in this genome):
1) L-Glutamate <=> L-Glutamyl-tRNA(Glu). tRNA(Glu) + L-Glutamate + ATP <=> L-Glutamyl-tRNA(Glu) + Diphosphate + AMP (R05578, EC 6.1.1.17). Catalysed by glutamyl-tRNA synthetase: Pnap_1094.
2) L-Glutamyl-tRNA(Glu) <=> (S)-4-Amino-5-oxopentanoate. L-Glutamyl-tRNA(Glu) + NADPH + H+ <=> (S)-4-Amino-5-oxopentanoate + tRNA(Glu) + NADP+ (R04109, EC 1.2.1.70). Catalysed by glutamyl-tRNA reductase: Pnap_0776.
3) (S)-4-Amino-5-oxopentanoate <=> 5-Aminolevulinate. 5-Aminolevulinate <=> (S)-4-Amino-5-oxopentanoate (R02272, EC 5.4.3.8). Catalysed by glutamate-1-semialdehyde 2,1-aminomutase: Pnap_3357.
4) 5-Aminolevulinate <=> Porphobilinogen. 2 5-Aminolevulinate <=> Porphobilinogen + 2 H2O (R00036, EC 4.2.1.24). Catalysed by porphobilinogen synthase: Pnap_0192.
5) Porphobilinogen <=> Hydroxymethylbilane. 4 Porphobilinogen + H2O <=> Hydroxymethylbilane + 4 Ammonia (R00084, EC 2.5.1.61). Catalysed by hydroxymethylbilane synthase: Pnap_3090.
6) Hydroxymethylbilane <=> Uroporphyrinogen III. Hydroxymethylbilane <=> Uroporphyrinogen III + H2O (R03165, EC 4.2.1.75). Catalysed by uroporphyrinogen-III synthase: Pnap_3089.
7) Uroporphyrinogen III <=> Coproporphyrinogen III. Uroporphyrinogen III <=> Coproporphyrinogen III + 4 CO2 (R03197, EC 4.1.1.37). Catalysed by uroporphyrinogen decarboxylase: Pnap_0363.
8) Coproporphyrinogen III <=> Protoporphyrinogen IX. Coproporphyrinogen III + Oxygen <=> Protoporphyrinogen IX + 2 CO2 + 2 H2O (R03220, EC 1.3.3.3). Catalysed by coproporphyrinogen III oxidase: Pnap_1730. Alternatively: Coproporphyrinogen III + 2 S-Adenosyl-L-methionine <=> Protoporphyrinogen IX + 2 CO2 + 2 L-Methionine + 2 5'-Deoxyadenosine (R06895, EC 1.3.98.3). Catalysed by oxygen-independent coproporphyrinogen III oxidase: Pnap_1269, Pnap_3774.
9) Protoporphyrinogen IX => Protoporphyrin. Protoporphyrinogen IX + 3 Acceptor <=> Protoporphyrin + 3 Reduced acceptor (R12605, EC 1.3.99.-). Catalysed by protoporphyrinogen IX oxidase: Pnap_0193.
10) Protoporphyrin <=> Heme. Protoporphyrin + Fe2+ <=> Heme + 2 H+ (R00310, EC 4.98.1.1). Catalysed by protoporphyrin/coproporphyrin ferrochelatase: Pnap_2973.

Riboflavin biosynthesis, plants and bacteria, GTP => riboflavin/FMN/FAD (module M00125, complete in this genome):
1) GTP <=> 2,5-Diamino-6-(5-phospho-D-ribosylamino)pyrimidin-4(3H)-one. GTP + 4 H2O <=> Formate + 2,5-Diamino-6-(5-phospho-D-ribosylamino)pyrimidin-4(3H)-one + 2 Orthophosphate (R00425, EC 3.5.4.25). Catalysed by 3,4-dihydroxy 2-butanone 4-phosphate synthase / GTP cyclohydrolase II: Pnap_2917.
2) 2,5-Diamino-6-(5-phospho-D-ribosylamino)pyrimidin-4(3H)-one <=> 5-Amino-6-(5'-phosphoribosylamino)uracil. 2,5-Diamino-6-(5-phospho-D-ribosylamino)pyrimidin-4(3H)-one + H2O <=> 5-Amino-6-(5'-phosphoribosylamino)uracil + Ammonia (R03459, EC 3.5.4.26). Catalysed by diaminohydroxyphosphoribosylaminopyrimidine deaminase / 5-amino-6-(5-phosphoribosylamino)uracil reductase: Pnap_2915.
3) 5-Amino-6-(5'-phosphoribosylamino)uracil <=> 5-Amino-6-(5'-phospho-D-ribitylamino)uracil. 5-Amino-6-(5'-phospho-D-ribitylamino)uracil + NADP+ <=> 5-Amino-6-(5'-phosphoribosylamino)uracil + NADPH + H+ (R03458, EC 1.1.1.193). Catalysed by diaminohydroxyphosphoribosylaminopyrimidine deaminase / 5-amino-6-(5-phosphoribosylamino)uracil reductase: Pnap_2915.
4) 5-Amino-6-(5'-phospho-D-ribitylamino)uracil <=> 5-Amino-6-(1-D-ribitylamino)uracil. 5-Amino-6-(5'-phospho-D-ribitylamino)uracil + H2O <=> 5-Amino-6-(1-D-ribitylamino)uracil + Orthophosphate (R07280, EC 3.1.3.104). Catalysed by FMN hydrolase / 5-amino-6-(5-phospho-D-ribitylamino)uracil phosphatase: Pnap_2972.
5) New starting compound: D-Ribulose 5-phosphate <=> L-3,4-Dihydroxybutan-2-one 4-phosphate. D-Ribulose 5-phosphate <=> L-3,4-Dihydroxybutan-2-one 4-phosphate + Formate (R07281, EC 4.1.99.12). Catalysed by 3,4-dihydroxy 2-butanone 4-phosphate synthase / GTP cyclohydrolase II: Pnap_2917.
6) 5-Amino-6-(1-D-ribitylamino)uracil + L-3,4-Dihydroxybutan-2-one 4-phosphate <=> 6,7-Dimethyl-8-(D-ribityl)lumazine. 5-Amino-6-(1-D-ribitylamino)uracil + L-3,4-Dihydroxybutan-2-one 4-phosphate <=> 6,7-Dimethyl-8-(D-ribityl)lumazine + 2 H2O + Orthophosphate (R04457, EC 2.5.1.78). Catalysed by 6,7-dimethyl-8-ribityllumazine synthase: Pnap_2918.
7) 6,7-Dimethyl-8-(D-ribityl)lumazine <=> Riboflavin. 2 6,7-Dimethyl-8-(D-ribityl)lumazine <=> Riboflavin + 5-Amino-6-(1-D-ribitylamino)uracil (R00066, EC 2.5.1.9). Catalysed by riboflavin synthase: Pnap_2916.
8) Riboflavin <=> FMN. ATP + Riboflavin <=> ADP + FMN (R00549, EC 2.7.1.26). Catalysed by riboflavin kinase / FMN adenylyltransferase: Pnap_3228.
9) FMN <=> FAD. ATP + FMN <=> Diphosphate + FAD (R00161, EC 2.7.7.2). Catalysed by riboflavin kinase / FMN adenylyltransferase: Pnap_3228.

Shikimate pathway, phosphoenolpyruvate + erythrose-4P => chorismate (module M00022, complete in this genome):
1) Phosphoenolpyruvate + D-Erythrose 4-phosphate <=> 2-Dehydro-3-deoxy-D-arabino-heptonate 7-phosphate. Phosphoenolpyruvate + D-Erythrose 4-phosphate + H2O <=> 2-Dehydro-3-deoxy-D-arabino-heptonate 7-phosphate + Orthophosphate (R01826, EC 2.5.1.54). Catalysed by 3-deoxy-7-phosphoheptulonate synthase: Pnap_3398, Pnap_4121, Pnap_4700.
2) 2-Dehydro-3-deoxy-D-arabino-heptonate 7-phosphate <=> 3-Dehydroquinate. 2-Dehydro-3-deoxy-D-arabino-heptonate 7-phosphate <=> 3-Dehydroquinate + Orthophosphate (R03083, EC 4.2.3.4). Catalysed by 3-dehydroquinate synthase: Pnap_0679.
3) 3-Dehydroquinate <=> 3-Dehydroshikimate. 3-Dehydroquinate <=> 3-Dehydroshikimate + H2O (R03084, EC 4.2.1.10). Catalysed by 3-dehydroquinate dehydratase II: Pnap_1559, Pnap_3996.
4) 3-Dehydroshikimate <=> Shikimate. Shikimate + NADP+ <=> 3-Dehydroshikimate + NADPH + H+ (R02413, EC 1.1.1.25). Catalysed by shikimate dehydrogenase: Pnap_1555, Pnap_3407.
5) Shikimate <=> Shikimate 3-phosphate. ATP + Shikimate <=> ADP + Shikimate 3-phosphate (R02412, EC 2.7.1.71). Catalysed by shikimate kinase: Pnap_0678.
6) Shikimate 3-phosphate <=> 5-O-(1-Carboxyvinyl)-3-phosphoshikimate. Phosphoenolpyruvate + Shikimate 3-phosphate <=> Orthophosphate + 5-O-(1-Carboxyvinyl)-3-phosphoshikimate (R03460, EC 2.5.1.19). Catalysed by 3-phosphoshikimate 1-carboxyvinyltransferase: Pnap_2795.
7) 5-O-(1-Carboxyvinyl)-3-phosphoshikimate <=> Chorismate. 5-O-(1-Carboxyvinyl)-3-phosphoshikimate <=> Chorismate + Orthophosphate (R01714, EC 4.2.3.5). Catalysed by chorismate synthase: Pnap_2745.

Tryptophan biosynthesis, chorismate => tryptophan (module M00023, complete in this genome):
1) Chorismate <=> Anthranilate. Chorismate + Ammonia <=> Anthranilate + Pyruvate + H2O (R00985, EC 4.1.3.27). Catalysed by anthranilate synthase component I: Pnap_3654; anthranilate synthase component II: Pnap_3652. Alternatively: Chorismate + L-Glutamine <=> Anthranilate + Pyruvate + L-Glutamate (R00986, EC 4.1.3.27). Catalysed by anthranilate synthase component I: Pnap_3654; anthranilate synthase component II: Pnap_3652.
2) Anthranilate <=> N-(5-Phospho-D-ribosyl)anthranilate. N-(5-Phospho-D-ribosyl)anthranilate + Diphosphate <=> Anthranilate + 5-Phospho-alpha-D-ribose 1-diphosphate (R01073, EC 2.4.2.18). Catalysed by anthranilate phosphoribosyltransferase: Pnap_3650.
3) N-(5-Phospho-D-ribosyl)anthranilate <=> 1-(2-Carboxyphenylamino)-1-deoxy-D-ribulose 5-phosphate (R03509, EC 5.3.1.24). Catalysed by phosphoribosylanthranilate isomerase: Pnap_3045.
4) 1-(2-Carboxyphenylamino)-1-deoxy-D-ribulose 5-phosphate <=> Indoleglycerol phosphate. 1-(2-Carboxyphenylamino)-1-deoxy-D-ribulose 5-phosphate <=> Indoleglycerol phosphate + CO2 + H2O (R03508, EC 4.1.1.48). Catalysed by indole-3-glycerol phosphate synthase: Pnap_3649.
5) Indoleglycerol phosphate <=> L-Tryptophan. L-Serine + Indoleglycerol phosphate <=> L-Tryptophan + D-Glyceraldehyde 3-phosphate + H2O (R02722, EC 4.2.1.20). Catalysed by tryptophan synthase alpha chain: Pnap_3047; tryptophan synthase beta chain: Pnap_3046.

Glyoxylate cycle (module M00012, complete in this genome):
1) Acetyl-CoA + Oxaloacetate <=> Citrate. Citrate + CoA <=> Acetyl-CoA + H2O + Oxaloacetate (R00351, EC 2.3.3.1). Catalysed by citrate synthase: Pnap_0845, Pnap_3037.
2) Citrate <=> cis-Aconitate. Citrate <=> cis-Aconitate + H2O (R01325, EC 4.2.1.3). Catalysed by aconitate hydratase 2 / 2-methylisocitrate dehydratase: Pnap_3027; aconitate hydratase A / 2-methylisocitrate dehydratase: Pnap_3024.
3) cis-Aconitate <=> Isocitrate. Isocitrate <=> cis-Aconitate + H2O (R01900, EC 4.2.1.3). Catalysed by aconitate hydratase 2 / 2-methylisocitrate dehydratase: Pnap_3027; aconitate hydratase A / 2-methylisocitrate dehydratase: Pnap_3024.
4) Isocitrate <=> Glyoxylate. Isocitrate <=> Succinate + Glyoxylate (R00479, EC 4.1.3.1). Catalysed by isocitrate/methylisocitrate lyase: Pnap_2855.
5) Acetyl-CoA + Glyoxylate <=> (S)-Malate. (S)-Malate + CoA <=> Acetyl-CoA + H2O + Glyoxylate (R00472, EC 2.3.3.9). Catalysed by malate synthase: Pnap_3683.
6) (S)-Malate <=> Oxaloacetate. (S)-Malate + NAD+ <=> Oxaloacetate + NADH + H+ (R00342, EC 1.1.1.37). Catalysed by malate dehydrogenase: Pnap_3030.

Threonine biosynthesis, aspartate => homoserine => threonine (module M00018, complete in this genome):
1) L-Aspartate <=> 4-Phospho-L-aspartate. ATP + L-Aspartate <=> ADP + 4-Phospho-L-aspartate (R00480, EC 2.7.2.4). Catalysed by aspartate kinase: Pnap_2889.
2) 4-Phospho-L-aspartate <=> L-Aspartate 4-semialdehyde. L-Aspartate 4-semialdehyde + Orthophosphate + NADP+ <=> 4-Phospho-L-aspartate + NADPH + H+ (R02291, EC 1.2.1.11). Catalysed by aspartate-semialdehyde dehydrogenase: Pnap_3042.
3) L-Aspartate 4-semialdehyde <=> L-Homoserine. L-Homoserine + NAD+ <=> L-Aspartate 4-semialdehyde + NADH + H+ (R01773, EC 1.1.1.3). Catalysed by homoserine dehydrogenase: Pnap_2231. Alternatively: L-Homoserine + NADP+ <=> L-Aspartate 4-semialdehyde + NADPH + H+ (R01775, EC 1.1.1.3). Catalysed by homoserine dehydrogenase: Pnap_2231.
4) L-Homoserine <=> O-Phospho-L-homoserine. ATP + L-Homoserine <=> ADP + O-Phospho-L-homoserine (R01771, EC 2.7.1.39). Catalysed by homoserine kinase type II: Pnap_1476.
5) O-Phospho-L-homoserine <=> L-Threonine. O-Phospho-L-homoserine + H2O <=> L-Threonine + Orthophosphate (R01466, EC 4.2.3.1). Catalysed by threonine synthase: Pnap_2230.

Pantothenate biosynthesis, valine/L-aspartate => pantothenate (module M00119, complete in this genome):
1) L-Valine <=> 3-Methyl-2-oxobutanoic acid. Reaction R01214 (Pnap_0147), as in step 5 of module M00019.
2) 3-Methyl-2-oxobutanoic acid <=> 2-Dehydropantoate. 5,10-Methylenetetrahydrofolate + 3-Methyl-2-oxobutanoic acid + H2O <=> Tetrahydrofolate + 2-Dehydropantoate (R01226, EC 2.1.2.11). Catalysed by 3-methyl-2-oxobutanoate hydroxymethyltransferase: Pnap_0934.
3) 2-Dehydropantoate <=> (R)-Pantoate. (R)-Pantoate + NADP+ <=> 2-Dehydropantoate + NADPH + H+ (R02472, EC 1.1.1.169). Catalysed by 2-dehydropantoate 2-reductase: Pnap_0135, Pnap_1551, Pnap_3657, Pnap_4016.
4) New starting compound: L-Aspartate <=> beta-Alanine. L-Aspartate <=> beta-Alanine + CO2 (R00489, EC 4.1.1.11). Catalysed by aspartate 1-decarboxylase: Pnap_0936.
5) (R)-Pantoate + beta-Alanine <=> Pantothenate. ATP + (R)-Pantoate + beta-Alanine <=> AMP + Diphosphate + Pantothenate (R02473, EC 6.3.2.1). Catalysed by pantoate--beta-alanine ligase: Pnap_0933.

Leucine biosynthesis, 2-oxoisovalerate => 2-oxoisocaproate (module M00432, complete in this genome):
1) 3-Methyl-2-oxobutanoic acid + Acetyl-CoA <=> alpha-Isopropylmalate. alpha-Isopropylmalate + CoA <=> Acetyl-CoA + 3-Methyl-2-oxobutanoic acid + H2O (R01213, EC 2.3.3.13). Catalysed by 2-isopropylmalate synthase: Pnap_1721.
2) alpha-Isopropylmalate <=> (2R,3S)-3-Isopropylmalate. alpha-Isopropylmalate <=> 2-Isopropylmaleate + H2O (R03968, EC 4.2.1.33). Catalysed by 3-isopropylmalate/(R)-2-methylmalate dehydratase large subunit: Pnap_3039; 3-isopropylmalate/(R)-2-methylmalate dehydratase small subunit: Pnap_3040. Then: (2R,3S)-3-Isopropylmalate <=> 2-Isopropylmaleate + H2O (R04001, EC 4.2.1.33). Catalysed by 3-isopropylmalate/(R)-2-methylmalate dehydratase large subunit: Pnap_3039; 3-isopropylmalate/(R)-2-methylmalate dehydratase small subunit: Pnap_3040.
3) (2R,3S)-3-Isopropylmalate => 4-Methyl-2-oxopentanoate. (2R,3S)-3-Isopropylmalate + NAD+ <=> (2S)-2-Isopropyl-3-oxosuccinate + NADH + H+ (R04426, EC 1.1.1.85). Catalysed by 3-isopropylmalate dehydrogenase: Pnap_3041. Then: 4-Methyl-2-oxopentanoate + CO2 <=> (2S)-2-Isopropyl-3-oxosuccinate (R01652). Non-enzymatic.

dTDP-L-Rha biosynthesis, Glc-1P => dTDP-L-Rha (module M00793, complete in this genome):
1) D-Glucose 1-phosphate <=> dTDP-glucose. dTTP + D-Glucose 1-phosphate <=> Diphosphate + dTDP-glucose (R02328, EC 2.7.7.24). Catalysed by glucose-1-phosphate thymidylyltransferase: Pnap_3489.
2) dTDP-glucose <=> dTDP-4-oxo-6-deoxy-D-glucose. dTDP-glucose <=> dTDP-4-oxo-6-deoxy-D-glucose + H2O (R06513, EC 4.2.1.46). Catalysed by dTDP-glucose 4,6-dehydratase: Pnap_3491.
3) dTDP-4-oxo-6-deoxy-D-glucose <=> dTDP-4-dehydro-beta-L-rhamnose (R06514, EC 5.1.3.13). Catalysed by dTDP-4-dehydrorhamnose 3,5-epimerase: Pnap_3488.
4) dTDP-4-dehydro-beta-L-rhamnose <=> dTDP-L-rhamnose. dTDP-L-rhamnose + NADP+ <=> dTDP-4-dehydro-beta-L-rhamnose + NADPH + H+ (R02777, EC 1.1.1.133). Catalysed by dTDP-4-dehydrorhamnose reductase: Pnap_3490.

Phenylalanine biosynthesis, chorismate => phenylpyruvate => phenylalanine (module M00024, complete in this genome):
1) Chorismate <=> Prephenate (R01715, EC 5.4.99.5). Catalysed by chorismate mutase / prephenate dehydratase: Pnap_2793.
2) Prephenate <=> Phenylpyruvate. Prephenate <=> Phenylpyruvate + H2O + CO2 (R01373, EC 4.2.1.51). Catalysed by chorismate mutase / prephenate dehydratase: Pnap_2793.
3) Phenylpyruvate <=> L-Phenylalanine. L-Phenylalanine + 2-Oxoglutarate <=> Phenylpyruvate + L-Glutamate (R00694, EC 2.6.1.57, 2.6.1.9). Catalysed by histidinol-phosphate aminotransferase: Pnap_0697, Pnap_2147; aromatic-amino-acid transaminase: Pnap_1562.

Cysteine biosynthesis, serine => cysteine (module M00021, complete in this genome):
1) L-Serine <=> O-Acetyl-L-serine. L-Serine + Acetyl-CoA <=> O-Acetyl-L-serine + CoA (R00586, EC 2.3.1.30). Catalysed by serine O-acetyltransferase: Pnap_0539, Pnap_1382, Pnap_2311.
2) O-Acetyl-L-serine + Hydrogen sulfide <=> L-Cysteine. O-Acetyl-L-serine + Hydrogen sulfide <=> L-Cysteine + Acetate (R00897, EC 2.5.1.47). Catalysed by cysteine synthase: Pnap_0562, Pnap_3445.

C5 isoprenoid biosynthesis, non-mevalonate pathway (module M00096, partly present):
1) D-Glyceraldehyde 3-phosphate + Pyruvate <=> 1-Deoxy-D-xylulose 5-phosphate. Pyruvate + D-Glyceraldehyde 3-phosphate <=> 1-Deoxy-D-xylulose 5-phosphate + CO2 (R05636, EC 2.2.1.7). Catalysed by 1-deoxy-D-xylulose-5-phosphate synthase: Pnap_1501.
2) 1-Deoxy-D-xylulose 5-phosphate <=> 2-C-Methyl-D-erythritol 4-phosphate. 2-C-Methyl-D-erythritol 4-phosphate + NADP+ <=> 1-Deoxy-D-xylulose 5-phosphate + NADPH + H+ (R05688, EC 1.1.1.267). Catalysed by 1-deoxy-D-xylulose-5-phosphate reductoisomerase: Pnap_1764.
3) 2-C-Methyl-D-erythritol 4-phosphate <=> 4-(Cytidine 5'-diphospho)-2-C-methyl-D-erythritol. 2-C-Methyl-D-erythritol 4-phosphate + CTP <=> 4-(Cytidine 5'-diphospho)-2-C-methyl-D-erythritol + Diphosphate (R05633, EC 2.7.7.60). Catalysed by 2-C-methyl-D-erythritol 4-phosphate cytidylyltransferase: Pnap_2549.
4) 4-(Cytidine 5'-diphospho)-2-C-methyl-D-erythritol <=> 2-Phospho-4-(cytidine 5'-diphospho)-2-C-methyl-D-erythritol. 4-(Cytidine 5'-diphospho)-2-C-methyl-D-erythritol + ATP <=> 2-Phospho-4-(cytidine 5'-diphospho)-2-C-methyl-D-erythritol + ADP (R05634, EC 2.7.1.148). Catalysed by 4-diphosphocytidyl-2-C-methyl-D-erythritol kinase: Pnap_0900.
5) 2-Phospho-4-(cytidine 5'-diphospho)-2-C-methyl-D-erythritol <=> 2-C-Methyl-D-erythritol 2,4-cyclodiphosphate. 2-Phospho-4-(cytidine 5'-diphospho)-2-C-methyl-D-erythritol <=> 2-C-Methyl-D-erythritol 2,4-cyclodiphosphate + CMP (R05637, EC 4.6.1.12). Catalysed by 2-C-methyl-D-erythritol 2,4-cyclodiphosphate synthase: Pnap_2548.
6) 2-C-Methyl-D-erythritol 2,4-cyclodiphosphate <=> 1-Hydroxy-2-methyl-2-butenyl 4-diphosphate. 2-C-Methyl-D-erythritol 2,4-cyclodiphosphate + 2 Reduced ferredoxin <=> 1-Hydroxy-2-methyl-2-butenyl 4-diphosphate + H2O + 2 Oxidized ferredoxin (R08689, EC 1.17.7.1). Catalysed by (E)-4-hydroxy-3-methylbut-2-enyl-diphosphate synthase: Pnap_1872. Alternatively: 1-Hydroxy-2-methyl-2-butenyl 4-diphosphate + H2O + Oxidized flavodoxin <=> 2-C-Methyl-D-erythritol 2,4-cyclodiphosphate + Reduced flavodoxin (R10859, EC 1.17.7.3). Catalysed by (E)-4-hydroxy-3-methylbut-2-enyl-diphosphate synthase: Pnap_1872.
7) 1-Hydroxy-2-methyl-2-butenyl 4-diphosphate <=> Isopentenyl diphosphate. 1-Hydroxy-2-methyl-2-butenyl 4-diphosphate + 2 Reduced ferredoxin + 2 H+ <=> Isopentenyl diphosphate + 2 Oxidized ferredoxin + H2O (R05884, EC 1.17.7.4). Catalysed by 4-hydroxy-3-methylbut-2-en-1-yl diphosphate reductase: Pnap_3337.
8) Isopentenyl diphosphate <=> Dimethylallyl diphosphate. Reaction R01123. No gene is listed for this step.

Lysine biosynthesis, DAP aminotransferase pathway, aspartate => lysine (module M00527, partly present):
1) L-Aspartate <=> 4-Phospho-L-aspartate. Reaction R00480 (Pnap_2889), as in step 1 of module M00018.
2) 4-Phospho-L-aspartate <=> L-Aspartate 4-semialdehyde. Reaction R02291 (Pnap_3042), as in step 2 of module M00018.
3) L-Aspartate 4-semialdehyde <=> (2S,4S)-4-Hydroxy-2,3,4,5-tetrahydrodipicolinate. L-Aspartate 4-semialdehyde + Pyruvate <=> (2S,4S)-4-Hydroxy-2,3,4,5-tetrahydrodipicolinate + H2O (R10147, EC 4.3.3.7). Catalysed by 4-hydroxy-tetrahydrodipicolinate synthase: Pnap_1196, Pnap_3437.
4) (2S,4S)-4-Hydroxy-2,3,4,5-tetrahydrodipicolinate <=> 2,3,4,5-Tetrahydrodipicolinate. 2,3,4,5-Tetrahydrodipicolinate + NAD+ + H2O <=> (2S,4S)-4-Hydroxy-2,3,4,5-tetrahydrodipicolinate + NADH + H+ (R04198, EC 1.17.1.8). Catalysed by 4-hydroxy-tetrahydrodipicolinate reductase: Pnap_3789. Alternatively: 2,3,4,5-Tetrahydrodipicolinate + NADP+ + H2O <=> (2S,4S)-4-Hydroxy-2,3,4,5-tetrahydrodipicolinate + NADPH + H+ (R04199, EC 1.17.1.8). Catalysed by 4-hydroxy-tetrahydrodipicolinate reductase: Pnap_3789.
5) 2,3,4,5-Tetrahydrodipicolinate <=> LL-2,6-Diaminoheptanedioate. Reaction R07613. No gene is listed for this step.
6) LL-2,6-Diaminoheptanedioate <=> meso-2,6-Diaminoheptanedioate (R02735, EC 5.1.1.7). Catalysed by diaminopimelate epimerase: Pnap_3435.
7) meso-2,6-Diaminoheptanedioate <=> L-Lysine. meso-2,6-Diaminoheptanedioate <=> L-Lysine + CO2 (R00451, EC 4.1.1.20). Catalysed by diaminopimelate decarboxylase: Pnap_0669.

Ubiquinone biosynthesis, prokaryotes, chorismate (+ polyprenyl-PP) => ubiquinol (module M00117, partly present):
1) Chorismate <=> 4-Hydroxybenzoate. Reaction R01302. No gene is listed for this step.
2) 4-Hydroxybenzoate + all-trans-Polyprenyl diphosphate <=> 4-Hydroxy-3-polyprenylbenzoate. all-trans-Polyprenyl diphosphate + 4-Hydroxybenzoate <=> 4-Hydroxy-3-polyprenylbenzoate + Diphosphate (R05000, EC 2.5.1.39). Catalysed by 4-hydroxybenzoate polyprenyltransferase: Pnap_0326.
3) 4-Hydroxy-3-polyprenylbenzoate <=> 2-Polyprenylphenol. 2-Polyprenylphenol + CO2 <=> 4-Hydroxy-3-polyprenylbenzoate (R04985, EC 4.1.1.98). Catalysed by flavin prenyltransferase: Pnap_3371.
4) 2-Polyprenylphenol <=> 2-Polyprenyl-6-hydroxyphenol. Reaction R08768. No gene is listed for this step.
5) 2-Polyprenyl-6-hydroxyphenol <=> 2-Polyprenyl-6-methoxyphenol. 2-Polyprenyl-6-hydroxyphenol + S-Adenosyl-L-methionine <=> 2-Polyprenyl-6-methoxyphenol + S-Adenosyl-L-homocysteine (R08769, EC 2.1.1.222). Catalysed by 2-polyprenyl-6-hydroxyphenyl methylase / 3-demethylubiquinone-9 3-methyltransferase: Pnap_2788.
6) 2-Polyprenyl-6-methoxyphenol <=> 2-Methoxy-6-all-trans-polyprenyl-1,4-benzoquinol. Reaction R12658. No gene is listed for this step.
